Phenylobacterium-zucineum (paromita98/RECONSTRUCTION-OF-GENOME-SCALE-METABOLIC-MODEL): ADP-L-glycero-beta-D-manno-heptose biosynthesis
Organism: Phenylobacterium zucineum
5 reactions and 2 genes.

1. D-glycero-beta-D-manno-heptose-7-phosphate aldose-ketose-isomerase, EC 5.3.1.28
   Sedoheptulose7-phosphate ⇌ D-Glycero-D-manno-heptose7-phosphate  (cytosol)

2. ATP:D-glycero-beta-D-manno-heptose 7-phosphate 1-phosphotransferase, EC 2.7.1.167
   ATP + D-Glycero-D-manno-heptose7-phosphate → H+ + ADP + D-Glycero-D-manno-heptose1-7-bisphosphate  (cytosol)
   Genes: NC_011144_1_1833507_1832104

3. D-glycero-beta-D-manno-heptose 1,7-bisphosphate 7-phosphohydrolase, EC 3.1.3.82
   H2O + D-Glycero-D-manno-heptose1-7-bisphosphate → Phosphate + D-Glycero-D-manno-heptose1-phosphate  (cytosol)

4. ATP:D-glycero-beta-D-manno-heptose 1-phosphate adenylyltransferase, EC 2.7.7.70
   ATP + D-Glycero-D-manno-heptose1-phosphate ⇌ PPi + ADP-D-glycero-D-manno-heptose  (cytosol)
   Genes: NC_011144_1_1833507_1832104

5. ADP-D-glycero-D-manno-heptose 6-epimerase, EC 5.1.3.20
   ADP-D-glycero-D-manno-heptose ⇌ ADP-L-glycero-D-manno-heptose  (cytosol)
   Genes: NC_011144_1_1832077_1831124

Genes: NC_011144_1_1832077_1831124, NC_011144_1_1833507_1832104